Cofactor and Prosthetic Group Metabolism in an organism or community that the file does not name
Subsystem of GCF_001424045 (apachecolab/GEM-Generation-Pipeline), a genome-scale metabolic model of an organism or community that the file does not name. It holds 9 reactions and 10 genes.
The model file names no subsystems; reactions are grouped by the subsystem or pathway that their identifiers have in BiGG, VMH, KEGG or MetaCyc, so a group may be only a fragment of its pathway.

1. Alkaline phosphatase (Dihydroneopterin) (AKP1_2)
   2-Amino-4-hydroxy-6-(erythro-1,2,3-trihydroxypropyl)dihydropteridine triphosphate + 3 H2O → Dihydroneopterin + 2 H+ + 3 Phosphate  (cytosol)
   Genes: WP_062596925.1

2. Hydroxyethylthiazole kinase (HETZK_1)
   4-Methyl-5-(2-hydroxyethyl)-thiazole + ATP → 4-Methyl-5-(2-phosphoethyl)-thiazole + ADP + H+  (cytosol)
   Genes: WP_062591828.1

3. 6-hydroxymethyl-dihydropterin pyrophosphokinase (HPPK2_1)
   6-hydroxymethyl dihydropterin + ATP → 6-hydroxymethyl-dihydropterin pyrophosphate + AMP + H+  (cytosol)
   Genes: WP_062592939.1

4. Phosphopantothenate-cysteine ligase (PPNCL2_1)
   D-4'-Phosphopantothenate + CTP + L-Cysteine → N-((R)-4-Phosphopantothenoyl)-L-cysteine + CMP + Diphosphate + H+  (cytosol)
   Genes: WP_062595479.1

5. Hydrogen peroxide reductase (thioredoxin) (THIORDXi), EC 1.11.1.15, 1.11.1.16
   Hydrogen peroxide + Reduced thioredoxin → 2 H2O + Oxidized thioredoxin  (cytosol)
   Genes: WP_062477287.1 or WP_062593048.1 or WP_062596332.1 or (WP_062477287.1 and WP_062593048.1) or (WP_062593048.1 and WP_062596298.1)

6. Thiamine diphosphokinase (TMDPK_1)
   ATP + Thiamin → AMP + Thiamine diphosphate + H+  (cytosol)
   Genes: WP_062596401.1

7. Glycine-cleavage complex (GCCa_1)
   GcvH N6-(lipoyl)lysine + Glycine + H+ → CO2 + S-Aminomethyldihydrolipoylprotein (gcvH)  (cytosol)
   Genes: WP_062473564.1

8. Glycine cleavage complex (GCCb_1)
   S-Aminomethyldihydrolipoylprotein (gcvH) + 5,6,7,8-Tetrahydrofolate → Dihydrolipolprotein (gcvH) + 5,10-Methylenetetrahydrofolate + Ammonium  (cytosol)
   Genes: WP_062473564.1

9. Glycine-cleavage complex (GCCc_1)
   Dihydrolipolprotein (gcvH) + Nicotinamide adenine dinucleotide ⇌ GcvH N6-(lipoyl)lysine + H+ + Nicotinamide adenine dinucleotide - reduced  (cytosol)
   Genes: WP_062473564.1

Genes: WP_062596925.1, WP_062473564.1, WP_062591828.1, WP_062592939.1, WP_062595479.1, WP_062477287.1, WP_062593048.1, WP_062596332.1, WP_062596298.1, WP_062596401.1